dTDP-D-desosamine biosynthesis in Enterobacter hormaechei
Subsystem of Enterobacter-Hormaechei (paromita98/RECONSTRUCTION-OF-GENOME-SCALE-METABOLIC-MODEL), a genome-scale metabolic model of Enterobacter hormaechei. It holds 3 reactions and 2 genes.

reaction | equation | compartment | EC | gene rule | PMID
rxn01675_c0: dTTP:alpha-D-glucose-1-phosphate thymidylyltransferase | Glucose-1-phosphate + TTP <-> PPi + dTDPglucose | cytosol | 2.7.7.24 | NZ_CP035385_1_3069983_3069126 | -
rxn01997_c0: dTDPglucose 4,6-hydro-lyase | dTDPglucose -> H2O + dTDP-4-oxo-6-deoxy-D-glucose | cytosol | 4.2.1.46 | NZ_CP035385_1_3071063_3070005 | -
rxn03066_c0: dTDP-4-amino-4,6-dideoxy-D-galactose:2-oxoglutarate aminotransferase | 2-Oxoglutarate + dTDP-4-amino-4,6-dideoxy-D-galactose <-> L-Glutamate + dTDP-4-oxo-6-deoxy-D-glucose | cytosol | 2.6.1.59 | - | -